# Phosphotransferase system (PTS) - Lactiplantibacillus plantarum WCFS1
KEGG pathway lpl02060
Organism: Lactiplantibacillus plantarum WCFS1 (Prokaryotes > Bacteria > Bacilli > Lactiplantibacillus)
Genes are placed on KEGG's reference pathway by orthology. The organism may not use every step.
Class: Environmental Information Processing > Membrane transport

The phosphoenolpyruvate (PEP)-dependent phosphotransferase system (PTS) is a major mechanism used by bacteria for uptake of carbohydrates, particularly hexoses, hexitols, and disaccharides, where the source of energy is from PEP. The PTS consists of two general components, enzyme I (EI) and histidine phosphocarrier protein (HPr), and of membrane-bound sugar specific permeases (enzymes II). Each enzyme II (EII) complex consists of one or two hydrophobic integral membrane domains (domains C and D) and two hydrophilic domains (domains A and B). EII complexes may exist as distinct proteins or as a single multidomain protein. The PTS catalyzes the uptake of carbohydrates and their conversion into their respective phosphoesters during transport. There are four successive phosphoryl transfers in the PTS. Initial autophosphorylation of EI, using PEP as a substrate, is followed by transfer of the phosphoryl group from EI to HPr. EIIA catalyzes the self-phosphoryl transfer from HPr after which the phosphoryl group is transferred to histidine or cysteine residues of EIIB. The sugar is transported through the membrane-bound EIIC and is phosphorylated by the appropriate sugar-specific EIIB.

[Interactions and regulation (reference wiring, genes placed by orthology)]
- ptsI activates ptsH by phosphorylation.
- ptsH activates pts11A/pts23A/pts32A, pts18CBA/pts22CBA, pts1BCA/pts26BCA/pts32BC, pts4ABC group (pts4ABC, pts5ABC, pts11BC, pts12BCA, pts24BCA, pts27BCA, pts28ABC, pts30BCA, pts33BCA), the complex of pts3C group (pts3C, pts6C, pts7C, pts8C, pts13C, pts14C, pts15C, pts23C, pts29C) + pts15B/pts20B/pts23B + pts15A/pts20A/lp_0934 [celC], pts2A/pts2CB, the complex of pts9D + pts9C + pts10A/pts9AB, pts19A, the complex of pts19B + pts19A + pts19D + pts19C, the complex of pts37BC/pts38BC + pts17A/pts37A/pts38A + pts37C/pts38C, the complex of pts35B/pts36B + pts35C/pts36C + pts35A/pts36A and the complex of lp_3540 [ulaA] + pts34A + pts25B/pts34B by phosphorylation.
- pts11A/pts23A/pts32A is linked to D-Glucose 6-phosphate (relation type not given).
- The complex of pts9D + pts9C + pts10A/pts9AB is linked to D-Mannose 6-phosphate (relation type not given).
- pts18CBA/pts22CBA is linked to N-Acetyl-D-glucosamine 6-phosphate (relation type not given).
- pts11A/pts23A/pts32A is linked to Maltose 6'-phosphate/D-Glucose 6-phosphate (relation type not given).
- pts4ABC group is linked to Arbutin 6-phosphate/Salicin 6-phosphate (relation type not given).
- pts1BCA/pts26BCA/pts32BC is linked to Sucrose 6-phosphate (relation type not given).
- pts11A/pts23A/pts32A is linked to Arbutin 6-phosphate/Salicin 6-phosphate/6-Phospho-beta-D-glucosyl-(1,4)-D-glucose (relation type not given).
- The complex of pts19B + pts19A + pts19D + pts19C is linked to D-Galactosamine 6-phosphate (relation type not given).
- pts19A is linked to N-Acetyl-D-galactosamine 6-phosphate (relation type not given).
- pts11A/pts23A/pts32A is linked to N-Acetylmuramic acid 6-phosphate (relation type not given).
- pts11A/pts23A/pts32A is linked to alpha,alpha'-Trehalose 6-phosphate (relation type not given).
- The complex of pts35B/pts36B + pts35C/pts36C + pts35A/pts36A is linked to Galactitol 1-phosphate (relation type not given).
- The complex of pts37BC/pts38BC + pts17A/pts37A/pts38A + pts37C/pts38C is linked to Sorbitol 6-phosphate (relation type not given).
- pts2A/pts2CB is linked to D-Mannitol 1-phosphate (relation type not given).
- The complex of lp_3540 [ulaA] + pts34A + pts25B/pts34B is linked to L-Ascorbate 6-phosphate (relation type not given).
- The complex of pts3C group + pts15B/pts20B/pts23B + pts15A/pts20A/lp_0934 [celC] is linked to N,N'-Diacetylchitobiose 6'-phosphate/6-Phospho-beta-D-glucosyl-(1,4)-D-glucose (relation type not given).
- ptsH activates fruA/pts10B by phosphorylation.
- D-Glucose is linked to pts11A/pts23A/pts32A (relation type not given).
- D-Mannose is linked to the complex of pts9D + pts9C + pts10A/pts9AB (relation type not given).
- fruK is linked to beta-D-Fructose 1,6-bisphosphate (relation type not given).
- N-Acetyl-D-glucosamine is linked to pts18CBA/pts22CBA (relation type not given).
- Maltose/D-Glucose is linked to pts11A/pts23A/pts32A (relation type not given).
- Sucrose is linked to pts1BCA/pts26BCA/pts32BC (relation type not given).
- Arbutin/Salicin is linked to pts4ABC group (relation type not given).
- Arbutin/Salicin/Cellobiose is linked to pts11A/pts23A/pts32A (relation type not given).
- N-Acetyl-D-galactosamine is linked to pts19A (relation type not given).
- D-Galactosamine is linked to the complex of pts19B + pts19A + pts19D + pts19C (relation type not given).
- alpha,alpha-Trehalose is linked to pts11A/pts23A/pts32A (relation type not given).
- N-Acetylmuramate is linked to pts11A/pts23A/pts32A (relation type not given).
- D-Sorbitol is linked to the complex of pts37BC/pts38BC + pts17A/pts37A/pts38A + pts37C/pts38C (relation type not given).
- Galactitol is linked to the complex of pts35B/pts36B + pts35C/pts36C + pts35A/pts36A (relation type not given).
- Mannitol is linked to pts2A/pts2CB (relation type not given).
- Ascorbate is linked to the complex of lp_3540 [ulaA] + pts34A + pts25B/pts34B (relation type not given).
- Cellobiose/Chitobiose is linked to the complex of pts3C group + pts15B/pts20B/pts23B + pts15A/pts20A/lp_0934 [celC] (relation type not given).

[Genes]
- pts1BCA (lp_0185): PTS system, oligosucrose-specific EIIBCA component [K02810; EC 2.7.1.211]
- pts2CB (lp_0230): PTS system, mannitol-specific EIICB component [K02800; EC 2.7.1.197]
- pts2A (lp_0232): PTS system, mannitol-specific EIIA component [K02798; EC 2.7.1.197]
- pts3C (lp_0247): PTS system, cellobiose-specific EIIC component [K02761]
- pts4ABC (lp_0264): PTS system, trehalose-specific IIBC component [K02757; EC 2.7.1.-]
- pts5ABC (lp_0265): PTS system, trehalose-specific IIBC component [K02757; EC 2.7.1.-]
- pts6C (lp_0286): PTS system, cellobiose-specific EIIC component [K02761]
- pts7C (lp_0436): PTS system, cellobiose-specific EIIC component [K02761]
- pts8C (lp_0439): PTS system, cellobiose-specific EIIC component [K02761]
- pts9AB (lp_0575): PTS system, mannose-specific EIIAB component [K02794; EC 2.7.1.191]
- pts9C (lp_0576): PTS system, mannose-specific EIIC component [K02795]
- pts9D (lp_0577): PTS system, mannose-specific EIID component [K02796]
- pts10A (lp_0586): PTS system, mannose-specific EIIAcomponent [K02793; EC 2.7.1.191]
- pts10B (lp_0587): PTS system, mannose-specific EIIB component [K02769; EC 2.7.1.202]
- pts11A (lp_0884): PTS system, EIIA component [K02777; EC 2.7.1.-]
- pts11BC (lp_0886): PTS system, beta-glucosides-specific EIIBC component [K02757; EC 2.7.1.-]
- pts12BCA (lp_0905): PTS system, beta-glucosides-specific EIIBCA component [K02757; EC 2.7.1.-]
- lp_0934: PTS system, EIIA component [K02759; EC 2.7.1.196, 2.7.1.205]
- pts13C (lp_1155): PTS system, cellobiose-specific EIIC component [K02761]
- pts14C (lp_1164): PTS system, cellobiose-specific EIIC component [K02761]
- ptsH (lp_1273): phosphocarrier protein Hpr [K02784]
- ptsI (lp_1274): phosphoenolpyruvate-protein phosphotransferase [K08483; EC 2.7.3.9]
- pts15A (lp_1398): PTS system, beta-glucosides-specific EIIA component [K02759; EC 2.7.1.196, 2.7.1.205]
- pts15B (lp_1399): PTS system, beta-glucosides-specific EIIB component [K02760; EC 2.7.1.196, 2.7.1.205]
- pts15C (lp_1400): PTS system, beta-glucosides-specific EIIC component [K02761]
- fruK (lp_2096): 1-phosphofructokinase [K00882; EC 2.7.1.56]
- fruA (lp_2097): PTS system, fructose-specific EIIABC component [K02770; EC 2.7.1.202]
- pts17A (lp_2218): PTS system, glucitol/sorbitol-specific EIIA component [K02781; EC 2.7.1.198]
- pts18CBA (lp_2531): PTS system, N-acetylglucosamine and glucose-specific EIICBA component [K02804; EC 2.7.1.193]
- pts19A (lp_2647): PTS system,N-acetylglucosamine/galactosamine-specific EIIA component [K02744; EC 2.7.1.-]
- pts19D (lp_2648): PTS system, N-acetylglucosamine-specific EIID component [K10986]
- pts19C (lp_2649): PTS system, N-acetylglucosamine-specific EIIC component [K10985]
- pts19B (lp_2650): PTS system, N-acetylglucosamine-specific EIIB component [K10984; EC 2.7.1.-]
- pts20A (lp_2780): PTS system, cellobiose-specific EIIA component [K02759; EC 2.7.1.196, 2.7.1.205]
- pts20B (lp_2781): PTS system, cellobiose-specific EIIB component [K02760; EC 2.7.1.196, 2.7.1.205]
- pts22CBA (lp_2969): PTS system N-acetylglucosamine-specific EIICBA component [K02804; EC 2.7.1.193]
- pts23A (lp_3008): PTS system, cellobiose-specific EIIA component [K02777; EC 2.7.1.-]
- pts23B (lp_3009): PTS system, cellobiose-specific EIIB component [K02760; EC 2.7.1.196, 2.7.1.205]
- pts23C (lp_3010): PTS system, cellobiose-specific EIIC component [K02761]
- pts24BCA (lp_3133): PTS system, beta-glucosides-specific EIIBCA component [K02757; EC 2.7.1.-]
- pts25B (lp_3137): PTS system, EIIB component [K02822; EC 2.7.1.194]
- pts26BCA (lp_3219): PTS system, sucrose-specific EIIBCA component [K02810; EC 2.7.1.211]
- pts27BCA (lp_3229): PTS system, beta-glucosides-specific EIIBCA component [K02757; EC 2.7.1.-]
- pts28ABC (lp_3240): PTS system, beta-glucosides-specific EIIABC component [K02757; EC 2.7.1.-]
- pts29C (lp_3507): PTS system, cellobiose-specific EIIC component [K02761]
- pts30BCA (lp_3513): PTS system, beta-glucosides-specific EIIBCA component [K02757; EC 2.7.1.-]
- pts32A (lp_3520): PTS system glucose-specific EIICBA component [K02777; EC 2.7.1.-]
- pts32BC (lp_3522): PTS system sucrose-specific EIIBC component [K02810; EC 2.7.1.211]
- pts33BCA (lp_3527): PTS system beta-glucoside-specific EIIBCA component [K02757; EC 2.7.1.-]
- lp_3540: PTS system, ascorbate-specific EIIC component [K03475]
- pts34B (lp_3541): PTS system, lactose/cellobiose-specific EIIB component [K02822; EC 2.7.1.194]
- pts34A (lp_3542): PTS system, mannitol-specific EIIA component [K02821; EC 2.7.1.194]
- pts35C (lp_3546): PTS system, galactitol-specific EIIC component [K02775]
- pts35B (lp_3547): PTS system, galactitol-specific EIIB component [K02774; EC 2.7.1.200]
- pts35A (lp_3548): PTS system, galactitol-specific EIIA component [K02773; EC 2.7.1.200]
- pts36A (lp_3599): PTS system, galactitol-specific EIIA component [K02773; EC 2.7.1.200]
- pts36B (lp_3600): PTS system, galactitol-specific EIIB component [K02774; EC 2.7.1.200]
- pts36C (lp_3601): PTS system, galactitol-specific EIIC component [K02775]
- pts37A (lp_3618): PTS system, glucitol/sorbitol-specific EIIA component [K02781; EC 2.7.1.198]
- pts37BC (lp_3619): PTS system, glucitol/sorbitol-specific EIIB component and second of two IIC components [K02782; EC 2.7.1.198]
- pts37C (lp_3620): PTS system, glucitol/sorbitol-specific EIIC component [K02783]
- pts38A (lp_3652): PTS system, glucitol/sorbitol-specific EIIA component [K02781; EC 2.7.1.198]
- pts38BC (lp_3653): PTS system, glucitol/sorbitol-specific EIIB component and second of two IIC components [K02782; EC 2.7.1.198]
- pts38C (lp_3654): PTS system, glucitol/sorbitol-specific EIIC component [K02783]

[Compounds on the reference map, across all species]
Pyruvate; D-Glucose; Ascorbate; Phosphoenolpyruvate; Sucrose; D-Glucose 6-phosphate; D-Fructose; D-Galactose; N-Acetyl-D-glucosamine; D-Mannose; Cellobiose; Maltose; Lactose; D-Mannose 6-phosphate; D-Glucosamine; D-Glucosamine 6-phosphate; D-Fructose 1,6-bisphosphate; N-Acetyl-D-glucosamine 6-phosphate; Mannitol; D-Mannitol 1-phosphate; alpha,alpha'-Trehalose 6-phosphate; Nitrogen; D-Sorbitol; alpha,alpha-Trehalose; D-Fructose 1-phosphate; Sorbitol 6-phosphate; D-Galactose 6-phosphate; N-Acetyl-D-galactosamine; Salicin; Sorbose; Chitobiose; Galactitol; D-Glucoside; D-Galactosamine; N-Acetylmuramate; Sorbose 1-phosphate; Maltose 6'-phosphate; 2-Amino-2-deoxy-D-gluconate; 6-Phospho-beta-D-glucosyl-(1,4)-D-glucose; Lactose 6'-phosphate; Arbutin; Arbutin 6-phosphate; Salicin 6-phosphate; Galactitol 1-phosphate; N-Acetyl-D-galactosamine 6-phosphate; D-Galactosamine 6-phosphate; 2-O-(alpha-D-Mannosyl)-D-glycerate; L-Ascorbate 6-phosphate; Fructoselysine; Fructoselysine 6-phosphate; Sucrose 6-phosphate; N-Acetylmuramic acid 6-phosphate; 2-O-(6-Phospho-alpha-mannosyl)-D-glycerate; D-Glucosaminate-6-phosphate; Glucoselysine; Glucoselysine-6-phosphate; N,N'-Diacetylchitobiose 6'-phosphate

[Related pathways]
- Fructose and mannose metabolism
